EMBL GEMs Microbacterium oleivorans NBRC 103075: Sulfur metabolism
Organism: Microbacterium oleivorans NBRC 103075
3 reactions and 2 genes.
The model file names no subsystems; reactions are grouped by the subsystem or pathway that their identifiers have in BiGG, VMH, KEGG or MetaCyc, so a group may be only a fragment of its pathway.

1. FMNH2 dependent monooxygenase (FDMOtau)
   Reduced FMN + O2 + Taurine -> Aminoacetaldehyde + FMN + H+ + H2O + Sulfite  (cytosol)
   Genes: WP_060915036.1

2. Aminoacetaldehyde oxidation (ALDD31)
   Aminoacetaldehyde + H2O + Nicotinamide adenine dinucleotide -> Glycine + 2 H+ + Nicotinamide adenine dinucleotide - reduced  (cytosol)
   Genes: exaC [WP_060916175_1]

3. Thiosulfate Reductase (TSULR3e), EC 2.8.1.3
   2 Reduced glutathione + Thiosulfate <-> Oxidized glutathione + Hydrogen sulfide + Sulfite  (cytosol)